Biotin metabolism - Vreelandella venusta Y2
KEGG pathway hhh00780
Organism: Vreelandella venusta Y2 (Prokaryotes > Bacteria > other Gammaproteobacteria > Vreelandella)
Projected from a reference pathway through KEGG orthologs, so not all of it need apply to this organism.
Only part of this genome's gene assignments is listed here.
Class: Metabolism > Metabolism of cofactors and vitamins

Biotin biosynthesis, pimeloyl-ACP/CoA => biotin (module M00123, complete in this genome)
(1) Pimeloyl-[acyl-carrier protein] => 8-Amino-7-oxononanoate. Pimeloyl-[acyl-carrier protein] + L-Alanine <=> 8-Amino-7-oxononanoate + Acyl-carrier protein + CO2 (R10124, EC 2.3.1.47). Catalysed by 8-amino-7-oxononanoate synthase: bioF (CLM76_08980), CLM76_17590.
(2) New starting compound: Pimeloyl-CoA => 8-Amino-7-oxononanoate. Pimeloyl-CoA + L-Alanine <=> 8-Amino-7-oxononanoate + CoA + CO2 (R03210, EC 2.3.1.47). Catalysed by 8-amino-7-oxononanoate synthase: bioF, CLM76_17590.
(3) 8-Amino-7-oxononanoate => 7,8-Diaminononanoate. S-Adenosyl-L-methionine + 8-Amino-7-oxononanoate <=> S-Adenosyl-4-methylthio-2-oxobutanoate + 7,8-Diaminononanoate (R03231, EC 2.6.1.62). Catalysed by adenosylmethionine---8-amino-7-oxononanoate aminotransferase: bioA (CLM76_08960).
(4) 7,8-Diaminononanoate => Dethiobiotin. ATP + 7,8-Diaminononanoate + CO2 <=> ADP + Orthophosphate + Dethiobiotin (R03182, EC 6.3.3.3). Catalysed by dethiobiotin synthetase: bioD (CLM76_08965).
(5) Dethiobiotin => Biotin. Dethiobiotin + Sulfur donor + 2 S-Adenosyl-L-methionine + 2 e- + 2 H+ <=> Biotin + 2 L-Methionine + 2 5'-Deoxyadenosine (R01078, EC 2.8.1.6). Catalysed by biotin synthase: bioB (CLM76_08985).

Pimeloyl-ACP biosynthesis, BioC-BioH pathway, malonyl-ACP => pimeloyl-ACP (module M00572, partly present)
(1) Malonyl-[acyl-carrier protein] => Malonyl-[acp] methyl ester. S-Adenosyl-L-methionine + Malonyl-[acyl-carrier protein] <=> S-Adenosyl-L-homocysteine + Malonyl-[acp] methyl ester (R09543, EC 2.1.1.197). Catalysed by malonyl-CoA O-methyltransferase: CLM76_08970.
(2) Malonyl-[acp] methyl ester => 3-Ketoglutaryl-[acp] methyl ester. Malonyl-[acp] methyl ester + Malonyl-[acyl-carrier protein] <=> 3-Ketoglutaryl-[acp] methyl ester + CO2 + Acyl-carrier protein (R10115, EC 2.3.1.179, 2.3.1.41). Catalysed by 3-oxoacyl-[acyl-carrier-protein] synthase I: CLM76_04660; 3-oxoacyl-[acyl-carrier-protein] synthase II: fabF (CLM76_16680).
(3) 3-Ketoglutaryl-[acp] methyl ester => 3-Hydroxyglutaryl-[acp] methyl ester. 3-Ketoglutaryl-[acp] methyl ester + NADPH + H+ <=> 3-Hydroxyglutaryl-[acp] methyl ester + NADP+ (R10116, EC 1.1.1.100). Catalysed by 3-oxoacyl-[acyl-carrier protein] reductase: CLM76_06895, fabG (CLM76_15955), fabG (CLM76_16690).
(4) 3-Hydroxyglutaryl-[acp] methyl ester => Enoylglutaryl-[acp] methyl ester. 3-Hydroxyglutaryl-[acp] methyl ester <=> Enoylglutaryl-[acp] methyl ester + H2O (R10117, EC 4.2.1.59). Catalysed by 3-hydroxyacyl-[acyl-carrier-protein] dehydratase: fabZ (CLM76_08550).
(5) Enoylglutaryl-[acp] methyl ester => Glutaryl-[acp] methyl ester. Reaction R10118.
(6) Glutaryl-[acp] methyl ester => 3-Ketopimeloyl-[acp] methyl ester. Glutaryl-[acp] methyl ester + Malonyl-[acyl-carrier protein] <=> 3-Ketopimeloyl-[acp] methyl ester + CO2 + Acyl-carrier protein (R10119, EC 2.3.1.179, 2.3.1.41). Catalysed by 3-oxoacyl-[acyl-carrier-protein] synthase I: CLM76_04660; 3-oxoacyl-[acyl-carrier-protein] synthase II: fabF.
(7) 3-Ketopimeloyl-[acp] methyl ester => 3-Hydroxypimeloyl-[acp] methyl ester. 3-Ketopimeloyl-[acp] methyl ester + NADPH + H+ <=> 3-Hydroxypimeloyl-[acp] methyl ester + NADP+ (R10120, EC 1.1.1.100). Catalysed by 3-oxoacyl-[acyl-carrier protein] reductase: CLM76_06895, fabG.
(8) 3-Hydroxypimeloyl-[acp] methyl ester => Enoylpimeloyl-[acp] methyl ester. 3-Hydroxypimeloyl-[acp] methyl ester <=> Enoylpimeloyl-[acp] methyl ester + H2O (R10121, EC 4.2.1.59). Catalysed by 3-hydroxyacyl-[acyl-carrier-protein] dehydratase: fabZ.
(9) Enoylpimeloyl-[acp] methyl ester => Pimeloyl-[acyl-carrier protein] methyl ester. Reaction R10122.
(10) Pimeloyl-[acyl-carrier protein] methyl ester => Pimeloyl-[acyl-carrier protein]. Pimeloyl-[acyl-carrier protein] methyl ester + H2O <=> Pimeloyl-[acyl-carrier protein] + Methanol (R09725, EC 3.1.1.85). Catalysed by pimeloyl-[acyl-carrier protein] methyl ester esterase: CLM76_08975.

Further reactions
8-Amino-7-(carboxyamino)nonanoate => Dethiobiotin. 8-Amino-7-(carboxyamino)nonanoate + ATP <=> Dethiobiotin + ADP + Orthophosphate (R12934, EC 6.3.3.3). Catalysed by dethiobiotin synthetase: bioD.
Biotin => Biotinyl-5'-AMP. ATP + Biotin <=> Diphosphate + Biotinyl-5'-AMP (R01074, EC 6.3.4.15). Catalysed by BirA family transcriptional regulator, biotin operon repressor / biotin---[acetyl-CoA-carboxylase] ligase: CLM76_04535.
Biotinyl-5'-AMP => Holo-[carboxylase]. Biotinyl-5'-AMP + Apo-[carboxylase] <=> AMP + Holo-[carboxylase] (R05145, EC 6.3.4.15). Catalysed by BirA family transcriptional regulator, biotin operon repressor / biotin---[acetyl-CoA-carboxylase] ligase: CLM76_04535.

Modules complete in this genome
Biotin biosynthesis, pimeloyl-ACP/CoA => biotin (M00123)
